AGORA2 Enterococcus faecium Com12: Thiamine metabolism
Organism: Enterococcus faecium Com12
7 reactions and 14 genes.

reaction | equation | compartment | EC | gene rule | PMID
tRNA uracil 4-sulfurtransferase | Adenylyl-[ThiS protein] + S-sulfanylcysteine-[IscS protein] + NADPH <-> AMP + HS-[IscS protein] + NADP+ + Thiocarboxy-[ThiS protein] | cytosol | - | 565662.4.2143_15.peg | -
thiazole phosphate synthesis | ATP + L-cysteine + 1-deoxy-D-xylulose 5-phosphate + L-tyrosine -> 4-Hydroxy-benzyl alcohol + 4-Methyl-5-(2-phosphoethyl)-thiazole + L-alanine + AMP + CO2 + H2O + H+ + Diphosphate | cytosol | - | unknown genes and (EFVG_RS05095 or WP_002313371.1 or E6A31_RS02360 [WP_002286736.1] or WP_002308210.1 or EFVG_RS15455) and unknown gene | -
Thiamin Pyrophosphokinase (Ec 2.7.6.2) | ATP + Thiamin -> AMP + H+ + Thiamine diphosphate | cytosol | 2.7.6.2 | EFVG_RS16250 | -
thiaminase | H2O + Thiamin -> 4-Amino-5-hydroxymethyl-2-methylpyrimidine + 4-Methyl-5-(2-hydroxyethyl)-thiazole + H+ | cytosol | 3.5.99.2 | nagB [WP_002287787.1] or EFVG_RS13900 | -
hydroxymethylpyrimidine kinase (ATP) | 4-Amino-5-hydroxymethyl-2-methylpyrimidine + ATP -> 4-Amino-2-methyl-5-phosphomethylpyrimidine + ADP + H+ | cytosol | 2.7.1.49 | EFVG_RS08960 or EFVG_RS10580 | -
phosphomethylpyrimidine kinase | 4-Amino-2-methyl-5-phosphomethylpyrimidine + ATP -> 2-Methyl-4-amino-5-hydroxymethylpyrimidine diphosphate + ADP | cytosol | 2.7.4.7 | 565662.4.750_18.peg | -
thiamine-phosphate kinase | ATP + Thiamin monophosphate -> ADP + Thiamine diphosphate | cytosol | 2.7.4.16 | EFVG_RS12045 or WP_002309723.1 | -